Biosynthesis of various plant secondary metabolites - Ruegeria sp. YS9
KEGG pathway ruy00999
Organism: Ruegeria sp. YS9 (Prokaryotes > Bacteria > Alphaproteobacteria > Ruegeria)
Projected from a reference pathway through KEGG orthologs, so not all of it need apply to this organism.
Only part of this genome's gene assignments is listed here.
Class: Metabolism > Biosynthesis of other secondary metabolites

Reactions
* L-Methionine => S-Adenosyl-L-methionine. Orthophosphate + Diphosphate + S-Adenosyl-L-methionine <=> ATP + L-Methionine + H2O (R00177, EC 2.5.1.6). Catalysed by S-adenosylmethionine synthetase: metK (NOR97_03090).
